AGORA2 Streptococcus pneumoniae GA44386: Propanoate metabolism
Organism: Streptococcus pneumoniae GA44386
3 reactions and 4 genes.

1. 2-Oxobutanoate formate lyase (OBTFL), EC 2.3.1.54
   2-Oxobutanoate + CoA -> Formate + Propanoyl-CoA  (cytosol)
   Genes: CN34_RS04730 or CN34_RS05695
   MetaNetX MNXR3938

2. Phosphate acetyltransferase (PTA2), EC 2.3.1.8
   phosphate + Propanoyl-CoA -> CoA + Propanoyl phosphate  (cytosol)
   Genes: CN34_RS09555
   MetaNetX MNXR4501

3. Propionate kinase (PPAKr), EC 2.7.2.1
   ADP + Propanoyl phosphate <-> ATP + Propionate  (cytosol)
   Genes: CN34_RS13335
   MetaNetX MNXR4375